One subsystem of AGORA2 Campylobacter coli 86119, a genome-scale metabolic model of Campylobacter coli 86119, version 2.01: 8 reactions and 9 genes.

reaction | equation | compartment | EC | gene rule | PMID
Sedoheptulose 1,7-bisphosphate D-glyceraldehyde-3-phosphate-lyase | Sedoheptulose 1,7-bisphosphate <=> Dihydroxyacetone phosphate + D-Erythrose 4-phosphate | cytosol | 4.1.2.13 | CCO16_RS05690 | -
Transaldolase | Glyceraldehyde 3-phosphate + Sedoheptulose 7-phosphate <=> D-Erythrose 4-phosphate + D-Fructose 6-phosphate | cytosol | 2.2.1.2 | 887289.3.253_41.peg | -
Transketolase | D-Erythrose 4-phosphate + D-xylulose 5-phosphate(2-) <=> D-Fructose 6-phosphate + Glyceraldehyde 3-phosphate | cytosol | 2.2.1.1 | 887289.3.827_42.peg | -
D-xylulose-5-phosphate:thiamin diphosphate glycolaldehydetransferase | proton + Thiamine diphosphate + D-xylulose 5-phosphate(2-) <=> alpha,beta-Dihydroxyethyl-ThDP + Glyceraldehyde 3-phosphate | cytosol | - | WP_002778183.1 | -
Transketolase | alpha-D-Ribose 5-phosphate + D-xylulose 5-phosphate(2-) <=> Glyceraldehyde 3-phosphate + Sedoheptulose 7-phosphate | cytosol | 2.2.1.1 | 887289.3.827_42.peg | -
Phosphoribosylpyrophosphate Synthetase | ATP + alpha-D-Ribose 5-phosphate <=> AMP + proton + 5-Phospho-alpha-D-ribose 1-diphosphate | cytosol | 2.7.6.1 | FOC43_RS02890 [WP_002779602.1] or CCO16_RS03770 | -
Ribose-5-Phosphate Isomerase | alpha-D-Ribose 5-phosphate <=> D-ribulose 5-phosphate(2-) | cytosol | 5.3.1.6 | 887289.3.1090_40.peg | -
Ribulose 5-Phosphate 3-Epimerase | D-ribulose 5-phosphate(2-) <=> D-xylulose 5-phosphate(2-) | cytosol | 5.1.3.1 | CCO16_RS02975 or rpe [WP_002783571.1] | -

Genes: CCO16_RS05690, FOC43_RS02890, CCO16_RS03770, CCO16_RS02975, rpe, 887289.3.1090_40.peg, 887289.3.253_41.peg, WP_002778183.1, 887289.3.827_42.peg

Subsystem: Pentose phosphate pathway